Clostridium_butyricum_strain_KNU-L09_SEED_model (Waschina/gapseqEval), a genome-scale metabolic model of Clostridium butyricum: subsystems with one or two reactions
The model file names no subsystems; reactions are grouped by the subsystem or pathway that their identifiers have in BiGG, VMH, KEGG or MetaCyc, so a group may be only a fragment of its pathway.

Sphingolipid metabolism
- H2O + LacCer <=> Galactose + Glucocerebroside in the cytosol_0. beta-D-Galactosyl-1,4-beta-D-glucosylceramide galactohydrolase (EC 3.2.1.23), encoded by fig|1492.48.peg.2948 or fig|1492.48.peg.2943 or fig|1492.48.peg.3448.
- H2O + LacCer <=> beta D-Galactose + Glucocerebroside in the cytosol_0. beta-D-Galactosyl-1,4-beta-D-glucosylceramide galactohydrolase (EC 3.2.1.23), encoded by fig|1492.48.peg.3448 or fig|1492.48.peg.2943 or fig|1492.48.peg.2948.

Biosynthesis of siderophore group nonribosomal peptides
- H2O + Isochorismate => Pyruvate + 2,3-Dihydroxy-2,3-dihydrobenzoate in the cytosol_0. Isochorismate pyruvate-hydrolase (EC 3.3.2.1), encoded by fig|1492.48.peg.3437 or fig|1492.48.peg.3990 or fig|1492.48.peg.4187.
- Isochorismate => Pyruvate + SALC in the cytosol_0. isochorismate pyruvate lyase salicylate forming (EC 4.2.99.21), encoded by fig|1492.48.peg.2064.

S-adenosyl-L-methionine cycle I
- S-Ribosylhomocysteine => Homocysteine + 4-5-dihydroxy-2-3-pentanedione in the cytosol_0. S ribosylhomocysteine lyase (EC 4.4.1.21), encoded by fig|1492.48.peg.3643.

superpathway of purines degradation in plants
- H2O + H+ + Guanosine <=> NH3 + Xanthosine in the cytosol_0. Guanosine aminohydrolase (EC 3.5.4.15), encoded by fig|1492.48.peg.2753 or fig|1492.48.peg.2754.

superpathway of (Kdo)2-lipid A biosynthesis
- D-Arabinose5-phosphate <=> D-Ribulose5-phosphate in the cytosol_0. D arabinose 5 phosphate aldose ketose isomerase (EC 5.3.1.13), encoded by fig|1492.48.peg.183.

Ethylbenzene degradation
- H2O + 2-Hydroxy-6-oxo-octa-2,4-dienoate <=> H+ + Propionate + Oxopent-4-enoate in the cytosol_0. 2-Hydroxy-6-oxo-octa-2,4-dienoate acylhydrolase (EC 3.7.1.-), encoded by fig|1492.48.peg.2869.

(aminomethyl)phosphonate degradation
- H2O + PPi => 2 Phosphate + H+ in the cytosol_0. diphosphate phosphohydrolase (EC 3.6.1.1), encoded by fig|1492.48.peg.962.

Ascorbate and aldarate metabolism
- D-Mucic acid => H2O + 5-Dehydro-4-deoxy-D-glucarate in the cytosol_0. galactarate hydro lyase 5 dehydro 4 deoxy D glucarate forming (EC 4.2.1.42), encoded by fig|1492.48.peg.2548 or fig|1492.48.peg.3338 or fig|1492.48.peg.4030.
- Phosphate + H+ + GDP-L-galactose <=> GDP + L-Galactose 1-phosphate in the cytosol_0. rxn07493 (EC 2.7.7.-, 2.7.7.69), encoded by fig|1492.48.peg.1870.

2-deoxy-D-glucose 6-phosphate degradation
- NAD + 2-Deoxy-D-gluconate <=> NADH + H+ + 3-Dehydro-2-deoxy-D-gluconate in the cytosol_0. 2-deoxy-D-gluconate 3-dehydrogenase (EC 1.1.1.125), encoded by fig|1492.48.peg.3940 or fig|1492.48.peg.2285.

pyruvate fermentation to opines
- H2O + NAD + beta-Alanopine <=> NADH + Pyruvate + H+ + beta-Alanine in the cytosol_0. N D 1 carboxyethyl beta alanine NAD plus oxidoreductase beta alanine forming (EC 1.5.1.26), encoded by fig|1492.48.peg.125.

2-O-alpha-mannosyl-D-glycerate degradation
- H2O + 2(alpha-D-Mannosyl-6-phosphate)-D-glycerate <=> H+ + Glycerate + D-mannose-6-phosphate in the cytosol_0. 2 O 6 phospho alpha D mannosyl D glycerate 6 phosphomannohydrolase (EC 3.2.1.170), encoded by fig|1492.48.peg.3823.

Carbon fixation pathways in prokaryotes
- (3S)-Citryl-CoA <=> Acetyl-CoA + Oxaloacetate + H+ in the cytosol_0. 3S citryl CoA oxaloacetate lyase acetyl CoA forming (EC 4.1.3.34), encoded by fig|1492.48.peg.1236.

Fatty Acid Degradation
- 2 Acetyl-CoA <=> CoA + Acetoacetyl-CoA in the cytosol_0. Acetyl-CoA:acetyl-CoA C-acetyltransferase (EC 2.3.1.9), encoded by fig|1492.48.peg.697.
- NAD + 1-Alcohol <=> NADH + H+ + RCHO in the cytosol_0. primary_alcohol:NAD+ oxidoreductase (EC 1.1.1.1, 1.1.1.71), encoded by fig|1492.48.peg.3610 or fig|1492.48.peg.154.

poly(ribitol phosphate) wall teichoic acid biosynthesis I (B. subtilis)
- UDP-N-acetyl-D-mannosamine + Undecaprenyl diphospho N-acetyl-glucosamine <=> UDP + N-Acetyl-beta-D-mannosaminyl-1,4-N-acetyl-D- glucosaminyldiphosphoundecaprenol in the cytosol_0. UDP N acetyl D mannosamine N acetyl beta D glucosaminyldiphosphoundecaprenol beta 1 4 N acetylmannosaminyltransferase (EC 2.4.1.187), encoded by fig|1492.48.peg.2557 or fig|1492.48.peg.1269.

Steroid biosynthesis
- S-Adenosyl-L-methionine + Cycloartenol <=> S-Adenosyl-homocysteine + H+ + 24-Methylenecycloartanol in the cytosol_0. rxn07312 (EC 2.1.1.41), encoded by fig|1492.48.peg.124.
- S-Adenosyl-L-methionine + Zymosterol <=> S-Adenosyl-homocysteine + H+ + Fecosterol in the cytosol_0. S-Adenosyl-L-methionine:zymosterol C-methyltransferase (EC 2.1.1.41), encoded by fig|1492.48.peg.124.

Sulfur metabolism
- APS + FADH2 => FAD + AMP + 2 H+ + Sulfite in the cytosol_0. AMP sulfite acceptor oxidoreductase adenosine 5 phosphosulfate forming (EC 1.8.99.2), encoded by fig|1492.48.peg.1727 and fig|1492.48.peg.1726.

fructan biosynthesis
- 2 Sucrose <=> D-Glucose + 1F-beta-D-Fructosylsucrose in the cytosol_0. sucrose sucrose 1 beta D fructosyltransferase (EC 2.4.1.99), encoded by fig|1492.48.peg.2736.

glycerol degradation I
- Glycerol [cytosol_0] <=> Glycerol [extracellular_0]. glycerol transport in/out via diffusion reversible, encoded by fig|1492.48.peg.2524.

citrate lyase activation
- ATP + Dephospho-CoA <=> Adenine + 2'-(5''-triphosphoribosyl)-3'-dephospho-CoA in the cytosol_0. ATP 3 dephospho CoA 5 triphosphoribosyltransferase (EC 2.4.2.52, 2.7.8.25), encoded by fig|1492.48.peg.694.

Clavulanic acid biosynthesis
- L-Arginine + Glyceraldehyde3-phosphate <=> Phosphate + H+ + L-N2-(2-Carboxyethyl)arginine in the cytosol_0. rxn03762 (EC 2.5.1.66), encoded by fig|1492.48.peg.229 or fig|1492.48.peg.709.

acetyl-CoA fermentation to butanoate II
- NADP + 3-Hydroxybutanoyl-CoA <=> NADPH + 2 H+ + Acetoacetyl-CoA in the cytosol_0. (S)-3-Hydroxybutanoyl-CoA:NADP+ oxidoreductase (EC 1.1.1.157, 1.1.1.36), encoded by fig|1492.48.peg.601.

Synthesis and degradation of ketone bodies
- H2O + Acetyl-CoA + Acetoacetyl-CoA => CoA + H+ + HMG-CoA in the cytosol_0. acetyl CoA acetoacetyl CoA C acetyltransferase thioester hydrolysing carboxymethyl forming (EC 2.3.3.10, 4.1.3.5), encoded by fig|1492.48.peg.3782.

Arachidonic acid metabolism
- 2 GSH + 15(S)-HPETE <=> H2O + Oxidized glutathione + 15(S)-HETE in the cytosol_0. Glutathione: 15-HPETE oxidoreductase (EC 1.11.1.9), encoded by fig|1492.48.peg.3658 or fig|1492.48.peg.3659.
- 2 GSH + 5(S)-HPETE <=> H2O + Oxidized glutathione + 5-HETE in the cytosol_0. Glutathione: 5-HPETE oxidoreductase (EC 1.11.1.9), encoded by fig|1492.48.peg.3658 or fig|1492.48.peg.3659.

Ether lipid metabolism
- CMP + 2 H+ + Plasmenylethanolamine <=> CDPethanolamine + 1-Alkenyl-2-acylglycerol in the cytosol_0. rxn07261 (EC 2.7.8.1), encoded by fig|1492.48.peg.2443.
- CDPethanolamine + 1-Alkyl-2-acylglycerol <=> CMP + 2 H+ + 1-Alkyl-2-acylglycerophosphoethanolamine in the cytosol_0. CDPethanolamine 1 alkyl 2 acylglycerol ethanolaminephosphotransferase (EC 2.7.8.1), encoded by fig|1492.48.peg.2443.

Cyanoamino acid metabolism
- Formamide <=> H2O + HCN in the cytosol_0. formamide hydro lyase cyanide forming (EC 2.7.1.59, 4.2.1.66, 5.1.3.8), encoded by fig|1492.48.peg.2286.
- (Z)-Phenylacetaldehyde oxime <=> H2O + Benzyl cyanide in the cytosol_0. (Z)-phenylacetaldehyde-oxime hydro-lyase (EC 4.99.1.7), encoded by fig|1492.48.peg.1102.

succinoglycan biosynthesis
- UDP-galactose + Undecaprenylphosphate <=> UMP + alpha-D-Galactosyl-diphosphoundecaprenol in the cytosol_0. UDP galactose:undecaprenyl-phosphate galactose phosphotransferase (EC 2.7.8.6), encoded by fig|1492.48.peg.3303 or fig|1492.48.peg.2562.

Indole alkaloid biosynthesis
- S-Adenosyl-L-methionine + 16-Methoxy-2,3-dihydro-3-hydroxytabersonine <=> S-Adenosyl-homocysteine + H+ + Deacetoxyvindoline in the cytosol_0. S Adenosyl L methionine 16 methoxy 2 3 dihydro 3 hydroxytabersonine N methyltransferase (EC 2.1.1.99), encoded by fig|1492.48.peg.1969.

DDT degradation
- H2O + 6-Oxo-2-hydroxy-7-(4'-chlorophenyl)-3,8,8-trichloroocta-2E,4E,7E- trienoate <=> H+ + 2-(4'-Chlorophenyl)-3,3-dichloropropenoate + 2-Hydroxy-3-chloropenta-2,4-dienoate in the cytosol_0. rxn06905 (EC 3.7.1.-), encoded by fig|1492.48.peg.2869.

superoxide radicals degradation
- 2 H+ + 2 O2- => O2 + H2O2 in the cytosol_0. Superoxide:superoxide oxidoreductase (EC 1.15.1.1), encoded by fig|1492.48.peg.3584.

superpathway of chorismate metabolism
- H2O + GTP => Formate + H+ + 7,8-Dihydroneopterin 3'-triphosphate in the cytosol_0. GTP 7,8-8,9-dihydrolase (EC 3.5.4.16), encoded by fig|1492.48.peg.1679 or fig|1492.48.peg.2857.
- Farnesylfarnesylgeraniol + 1-4-Dihydroxy-2-naphthoate => PPi + 2-Demethylmenaquinol 8 + CO2 in the cytosol_0. 1,4-dihydroxy-2-naphthoate octaprenyltransferase (EC 2.5.1.74), encoded by unknown gene.

Flavone and flavonol biosynthesis
- S-Adenosyl-L-methionine + Apigenin <=> S-Adenosyl-homocysteine + H+ + Acacetin in the cytosol_0. S Adenosyl L methionine 5 7 4 trihydroxyflavone 4 O methyltransferase (EC 2.1.1.75), encoded by fig|1492.48.peg.3899.

rubber biosynthesis
- Isopentenyldiphosphate + Farnesyldiphosphate => PPi + H+ + trans,trans,cis-Geranylgeranyl diphosphate in the cytosol_0. Farnesyl diphosphate Isopentenyl diphosphate farnesyl cistransferase (EC 2.5.1.-), encoded by fig|1492.48.peg.1474 or fig|1492.48.peg.2853.

sophoraflavanone G biosynthesis
- DMAPP + Leachianone G <=> PPi + H+ + Sophoraflavanone G in the cytosol_0. dimethylallyl-diphosphate:leachianone-G 2''-dimethylallyltransferase (EC 2.5.1.71), encoded by fig|1492.48.peg.1957.

Tropane, piperidine and pyridine alkaloid biosynthesis
- Acetyl-CoA + Pseudotropine <=> CoA + Acetylpseudotropine in the cytosol_0. acetyl-CoA:pseudotropine O-acetyltransferase (EC 2.3.1.186), encoded by fig|1492.48.peg.503.

glycerol degradation V
- Phosphoenolpyruvate + Glycerone <=> Pyruvate + Glycerone-phosphate in the cytosol_0. Phosphoenolpyruvate:glycerone phosphotransferase (EC 2.7.1.121), encoded by (fig|1492.48.peg.3789 or fig|1492.48.peg.852) or (fig|1492.48.peg.852 or fig|1492.48.peg.3789) or (fig|1492.48.peg.851 or fig|1492.48.peg.3788) or (fig|1492.48.peg.3787 or fig|1492.48.peg.850).

molybdenum cofactor biosynthesis
- H2O [cytosol_0] + ATP [cytosol_0] + Molybdate [extracellular_0] => ADP [cytosol_0] + Phosphate [cytosol_0] + H+ [cytosol_0] + Molybdate [cytosol_0]. ATP phosphohydrolase molybdate importing (EC 3.6.3.29, 3.A.1.8.-), encoded by fig|1492.48.peg.4098.

superpathway of phospholipid biosynthesis II (plants)
- CTP + N-Methylethanolamine phosphate <=> PPi + CDP-N-methylethanolamine in the cytosol_0. CTP:N-methylethanolamine-phosphate cytidylyltransferase (EC 2.7.7.57), encoded by fig|1492.48.peg.427.

ATP biosynthesis
- ADP [cytosol_0] + Phosphate [cytosol_0] + 4 H+ [extracellular_0] <=> H2O [cytosol_0] + ATP [cytosol_0] + 3 H+ [cytosol_0]. F1 ATPase (EC 3.6.3.14, 7.1.2.2), encoded by unknown gene and fig|1492.48.peg.705 and unknown genes and fig|1492.48.peg.703 and fig|1492.48.peg.706 and unknown gene and fig|1492.48.peg.704 and unknown gene.

Biotin metabolism
- S-Adenosyl-L-methionine + 8-Amino-7-oxononanoate <=> 7-8-Diaminononanoate + S-Adenosyl-4-methylthio-2-oxobutanoate in the cytosol_0. S-Adenosyl-L-methionine:8-amino-7-oxononanoate aminotransferase (EC 2.6.1.62), encoded by fig|1492.48.peg.139.

adenosylcobalamin biosynthesis II (aerobic)
- S-Adenosyl-L-methionine + UroporphyrinogenIII <=> S-Adenosyl-homocysteine + H+ + Precorrin 1 in the cytosol_0. S-adenosyl-L-methionine:uroporphyrinogen-III C-methyltransferase (EC 2.1.1.107), encoded by fig|1492.48.peg.2846.
- S-Adenosyl-L-methionine + Precorrin 1 <=> S-Adenosyl-homocysteine + Precorrin 2 in the cytosol_0. S-adenosyl-L-methionine:precorrin-1 C-methyltransferase (EC 2.1.1.107), encoded by fig|1492.48.peg.2846.

Dioxin degradation
- H2O + 2-Hydroxy-6-oxo-(2'-aminophenyl)-hexa-2,4-dienoate <=> H+ + Anthranilate + Oxopent-4-enoate in the cytosol_0. 2-Hydroxy-6-oxo-(2'-aminophenyl)-hexa-2,4-dienoate benzoylhydrolase (EC 3.7.1.-, 3.7.1.13), encoded by fig|1492.48.peg.2869.

Caprolactam degradation
- H2O + O2 + Cyclohexanamine <=> NH3 + H2O2 + Cyclohexanone in the cytosol_0. Cyclohexylamine:oxygen oxidoreductase (deaminating) (EC 1.4.3.12), encoded by fig|1492.48.peg.1051.

Lipopolysaccharide biosynthesis
- CTP + KDO => PPi + H+ + CMP-KDO in the cytosol_0. CTP:3-deoxy-D-manno-octulosonate cytidylyltransferase (EC 2.7.7.38), encoded by fig|1492.48.peg.1475.

superpathway of methylglyoxal degradation
- D-Lactate + Ubiquinone-8 => Pyruvate + Ubiquinol-8 in the cytosol_0. D-lactate dehydrogenase (EC 1.1.-.-, 1.1.2.4, 1.1.5.-), encoded by fig|1492.48.peg.1983.

aerobic respiration I (cytochrome c)
- NADH + H+ + Ubiquinone-8 => NAD + Ubiquinol-8 in the cytosol_0. dihydronicotinamide adenine dinucleotide coenzyme Q reductase (EC 1.6.5.2, 1.6.5.3, 1.6.5.9), encoded by fig|1492.48.peg.1053.

4-hydroxyphenylacetate degradation
- H+ + 5-Carboxy-2-oxohept-3-enedioate <=> CO2 + 2-Oxohept-3-enedioate in the cytosol_0. 5-Oxopent-3-ene-1,2,5-tricarboxylate carboxy-lyase (EC 4.1.1.68), encoded by fig|1492.48.peg.1955 or fig|1492.48.peg.1954.

Xylene degradation
- H2O + 2-Hydroxy-6-oxo-7-methylocta-2,4-dienoate <=> H+ + Oxopent-4-enoate + Isobutyrate in the cytosol_0. 2-Hydroxy-6-oxo-7-methylocta-2,4-dienoate acylhydrolase (EC 3.7.1.-), encoded by fig|1492.48.peg.2869.
- Acetate + H+ + Oxopent-4-enoate <=> H2O + 2-Hydroxy-6-oxo-hept-2,4-dienoate in the cytosol_0. 2-hydroxymuconic semi-aldehyde (m-xylene) (EC 3.7.1.-), encoded by fig|1492.48.peg.2869.

dibenzothiophene desulfurization
- H2O + 2'-Hydroxybiphenyl-2-sulfinate <=> Sulfite + 2-Biphenylol in the cytosol_0. 2'-hydroxybiphenyl-2-sulfinate sulfohydrolase (EC 3.13.1.3), encoded by fig|1492.48.peg.2204.

lactose degradation II
- H2O + 3-Ketolactose <=> beta-D-Glucose + 3-Keto-beta-D-galactose in the cytosol_0. 3-Ketolactose galactohydrolase (EC 3.2.1.23), encoded by fig|1492.48.peg.3448 or fig|1492.48.peg.2943 or fig|1492.48.peg.2948.

Selenocompound metabolism
- H2O + ATP + Selenide <=> Phosphate + AMP + 2 H+ + Selenophosphate in the cytosol_0. ATP:selenide, water phosphotransferase (EC 2.7.9.3), encoded by fig|1492.48.peg.2188.

Metabolism of xenobiotics by cytochrome P450
- NADH + H+ + Chloral hydrate <=> H2O + NAD + Trichloroethanol in the cytosol_0. Trichloroethanol:NAD+ oxidoreductase (EC 1.1.1.1), encoded by fig|1492.48.peg.3610 or fig|1492.48.peg.154.

Glycosphingolipid biosynthesis - ganglio series
- CMP-N-acetylneuraminate + GM3 <=> CMP + H+ + GD3 in the cytosol_0. CMP N acetylneuraminate alpha N acetylneuraminyl 2 3 beta D galactoside alpha 2 8 N acetylneuraminyltransferase (EC 2.4.99.8), encoded by fig|1492.48.peg.2400.
- H2O + GM1 <=> Galactose + GM2 in the cytosol_0. D Galactosyl N acetyl D galactosaminyl N acetylneuraminyl D galactosyl D glucosylceramide galactohydrolase (EC 3.2.1.23), encoded by fig|1492.48.peg.3448 or fig|1492.48.peg.2943 or fig|1492.48.peg.2948.

Fatty acid elongation
- Acetyl-CoA + Butyryl-CoA <=> CoA + 3-Oxohexanoyl-CoA in the cytosol_0. butanoyl CoA acetyl CoA C butanoyltransferase (EC 2.3.1.16, 2.3.1.9), encoded by fig|1492.48.peg.697.

Zeatin biosynthesis
- ATP + DMAPP <=> PPi + H+ + Isopentenyl-ATP in the cytosol_0. 2-Isopentenyl-diphosphate:ATP delta2-isopentenyltransferase (EC 2.5.1.-, 2.5.1.112), encoded by fig|1492.48.peg.3369.
- ADP + DMAPP <=> PPi + H+ + Isopentenyl-ADP in the cytosol_0. 2-Isopentenyl-diphosphate:ADP delta2-isopentenyltransferase (EC 2.5.1.-, 2.5.1.112), encoded by fig|1492.48.peg.3369.

vicianin bioactivation
- Mandelonitrile + Vicianose <=> H2O + (R)-Vicianin in the cytosol_0. rxn02604 (EC 3.2.1.119), encoded by fig|1492.48.peg.3567.

L-lysine biosynthesis V
- NADPH + H+ + N2-Acetyl-L-aminoadipyl-delta-phosphate => NADP + Phosphate + N2-Acetyl-L-aminoadipate semialdehyde in the cytosol_0. rxn04658 (EC 1.2.1.-), encoded by fig|1492.48.peg.2329.

Sesquiterpenoid and triterpenoid biosynthesis
- Farnesyldiphosphate <=> PPi + H+ + alpha-Farnesene in the cytosol_0. 2E 6E farnesyl diphosphate lyase 3E 6E alpha farnesene forming (EC 4.2.3.46), encoded by fig|1492.48.peg.3130.

Drug metabolism - other enzymes
- PRPP + 5-FU <=> PPi + 5-Fluorouridine monophosphate in the cytosol_0. 5 fluorouridine monophosphate diphosphate phospho alpha D ribosyl transferase (EC 2.4.2.10), encoded by fig|1492.48.peg.1347.
- H2O + H+ + 5'-Deoxy-5-fluorocytidine <=> NH3 + Doxifluridine in the cytosol_0. 5'-deoxy-5-fluorocytidine aminohydrolase (EC 3.5.4.5), encoded by fig|1492.48.peg.2403.

Styrene degradation
- H2O + Acrylamide => NH3 + Acrylate in the cytosol_0. AMID5 (EC 3.5.1.4), encoded by fig|1492.48.peg.3407.

sedoheptulose bisphosphate bypass
- ATP + Sedoheptulose7-phosphate <=> ADP + H+ + Sedoheptulose 1,7-bisphosphate in the cytosol_0. ATP:Sedoheptulose 7-phosphate 1-phosphotransferase (EC 2.7.1.11), encoded by fig|1492.48.peg.3426 or fig|1492.48.peg.1282 or fig|1492.48.peg.16.

L-cysteine degradation III
- HCN + Mercaptopyruvate <=> Pyruvate + H+ + Thiocyanate in the cytosol_0. 3-mercaptopyruvate:cyanide sulfurtransferase (EC 2.8.1.2), encoded by fig|1492.48.peg.4088.

Monoterpenoid biosynthesis
- H2O + Geranyldiphosphate <=> PPi + H+ + Linalool in the cytosol_0. geranyl-diphosphate diphosphate-lyase [(3R)-linalool-forming] (EC 4.2.3.26), encoded by fig|1492.48.peg.307.

2'-deoxymugineic acid phytosiderophore biosynthesis
- 3 S-Adenosyl-L-methionine <=> 4 H+ + 3 5-Methylthioadenosine + Nicotianamine in the cytosol_0. S adenosyl L methionine S adenosyl L methionine 3 amino 3 carboxypropyltransferase (EC 2.5.1.43), encoded by fig|1492.48.peg.811.

superpathway of pentose and pentitol degradation
- D-Arabinonate <=> H2O + 2-Dehydro-3-deoxy-D-xylonate in the cytosol_0. D-Arabinonate hydro-lyase (EC 4.2.1.5), encoded by fig|1492.48.peg.1930.

enterobacterial common antigen biosynthesis
- Undecaprenylphosphate + UDP-N-acetylglucosamine => UMP + Undecaprenyl diphospho N-acetyl-glucosamine in the cytosol_0. UDP N acetyl D glucosamine undecaprenyl phosphate N acetyl D glucosamine phosphotransferase (EC 2.7.8.33), encoded by unknown gene.

L-leucine degradation I
- 4MOP + NAD + CoA => CO2 + NADH + Isovaleryl-CoA in the cytosol_0. 4 methyl 2 oxopentanoate NAD plus oxidoreductase CoA mehtylpropanoylating (EC 1.2.1.25), encoded by unknown gene.

L-isoleucine degradation I
- NAD + 3MOP + CoA => CO2 + NADH + 2-Methylbutyryl-CoA in the cytosol_0. S 3 methyl 2 oxopentanoate NAD plus 2 oxidoreductase CoA methylbutanoylating (EC 1.2.1.-, 1.2.1.25), encoded by unknown gene.

L-lysine biosynthesis I
- Pyruvate + L-Aspartate4-semialdehyde => Dihydrodipicolinate + 2 H2O + H+ in the cytosol_0. L Aspartate 4 semialdehyde hydro lyase adding pyruvate and cyclizing (EC 4.2.1.52), encoded by unknown gene.